Pathway: Biosynthesis of nucleotide sugars - Cyclopterus lumpus (lumpfish)
KEGG pathway clum01250
Organism: Cyclopterus lumpus (lumpfish) (Eukaryotes > Animals > Fishes > other Teleostei)
Genes are placed on KEGG's reference pathway by orthology. The organism may not use every step.
Class: Pathway map

CMP-Neu5Ac/Neu5Gc biosynthesis, animals, UDP-GlcNAc => CMP-Neu5Ac => CMP-Neu5Gc (module M00955, complete in this genome):
(1) UDP-N-acetyl-alpha-D-glucosamine => N-Acetyl-D-mannosamine. UDP-N-acetyl-alpha-D-glucosamine + H2O <=> N-Acetyl-D-mannosamine + UDP (R00414, EC 3.2.1.183). Catalysed by bifunctional UDP-N-acetylglucosamine 2-epimerase / N-acetylmannosamine kinase: gne (117735028).
(2) N-Acetyl-D-mannosamine => N-Acetyl-D-mannosamine 6-phosphate. ATP + N-Acetyl-D-mannosamine <=> ADP + N-Acetyl-D-mannosamine 6-phosphate (R02705, EC 2.7.1.60). Catalysed by bifunctional UDP-N-acetylglucosamine 2-epimerase / N-acetylmannosamine kinase: gne.
(3) N-Acetyl-D-mannosamine 6-phosphate => N-Acetylneuraminate 9-phosphate. N-Acetylneuraminate 9-phosphate + Orthophosphate <=> N-Acetyl-D-mannosamine 6-phosphate + Phosphoenolpyruvate + H2O (R04435, EC 2.5.1.56, 2.5.1.57). Catalysed by sialic acid synthase: nansa (117737471).
(4) N-Acetylneuraminate 9-phosphate => N-Acetylneuraminate. N-Acetylneuraminate 9-phosphate + H2O <=> N-Acetylneuraminate + Orthophosphate (R01805, EC 3.1.3.29). Catalysed by N-acylneuraminate-9-phosphatase: nanp (117744499).
(5) N-Acetylneuraminate <=> CMP-N-acetylneuraminate. CTP + N-Acetylneuraminate <=> Diphosphate + CMP-N-acetylneuraminate (R01117, EC 2.7.7.43). Catalysed by N-acylneuraminate/3-deoxy-D-glycero-D-galacto-nononate cytidylyltransferase: cmasa (117747545).
(6) CMP-N-acetylneuraminate <=> CMP-N-glycoloylneuraminate. CMP-N-acetylneuraminate + 2 Ferrocytochrome b5 + Oxygen + 2 H+ <=> CMP-N-glycoloylneuraminate + 2 Ferricytochrome b5 + H2O (R01115, EC 1.14.18.2). Catalysed by CMP-N-acetylneuraminate monooxygenase: cmah (117726052).

UDP-GlcNAc biosynthesis, eukaryotes, Fru-6P => UDP-GlcNAc (module M00892, complete in this genome):
(1) D-Fructose 6-phosphate => D-Glucosamine 6-phosphate. L-Glutamine + D-Fructose 6-phosphate <=> L-Glutamate + D-Glucosamine 6-phosphate (R00768, EC 2.6.1.16). Catalysed by glutamine---fructose-6-phosphate transaminase (isomerizing): gfpt1 (117736359), gfpt2 (117737682).
(2) D-Glucosamine 6-phosphate => N-Acetyl-D-glucosamine 6-phosphate. Acetyl-CoA + D-Glucosamine 6-phosphate <=> CoA + N-Acetyl-D-glucosamine 6-phosphate (R02058, EC 2.3.1.4). Catalysed by glucosamine-phosphate N-acetyltransferase: gnpnat1 (117749061).
(3) N-Acetyl-D-glucosamine 6-phosphate <=> N-Acetyl-alpha-D-glucosamine 1-phosphate (R08193, EC 5.4.2.3). Catalysed by phosphoacetylglucosamine mutase: pgm3 (117727758).
(4) N-Acetyl-alpha-D-glucosamine 1-phosphate => UDP-N-acetyl-alpha-D-glucosamine. UTP + N-Acetyl-alpha-D-glucosamine 1-phosphate <=> Diphosphate + UDP-N-acetyl-alpha-D-glucosamine (R00416, EC 2.7.7.23). Catalysed by UDP-N-acetylglucosamine/UDP-N-acetylgalactosamine diphosphorylase: uap1 (117729157), uap1l1 (117740753).

UDP-Glc biosynthesis, Glc => UDP-Glc (module M00549, complete in this genome):
(1) alpha-D-Glucose => alpha-D-Glucose 6-phosphate. ATP + alpha-D-Glucose <=> ADP + alpha-D-Glucose 6-phosphate (R01786, EC 2.7.1.1, 2.7.1.2). Catalysed by hexokinase: 117732476, hk2 (117736067), 117743134, 117747706, 117747721; glucokinase: 117736413.
(2) alpha-D-Glucose 6-phosphate => D-Glucose 1-phosphate. D-Glucose 1-phosphate <=> alpha-D-Glucose 6-phosphate (R00959, EC 5.4.2.2). Catalysed by phosphoglucomutase: pgm1 (117729549), 117746617; phosphoglucomutase / phosphopentomutase: pgm2 (117735710).
(3) D-Glucose 1-phosphate => UDP-glucose. UTP + D-Glucose 1-phosphate <=> Diphosphate + UDP-glucose (R00289, EC 2.7.7.9). Catalysed by UTP--glucose-1-phosphate uridylyltransferase: 117732822, ugp2b (117743763).

GDP-Man biosynthesis, Man => GDP-Man (module M01015, complete in this genome):
(1) D-Mannose => D-Mannose 6-phosphate. ATP + D-Mannose <=> ADP + D-Mannose 6-phosphate (R01326, EC 2.7.1.1). Catalysed by hexokinase: 117732476, hk2, 117743134, 117747706, 117747721.
(2) D-Mannose 6-phosphate <=> D-Mannose 1-phosphate (R01818, EC 5.4.2.8). Catalysed by phosphomannomutase: pmm2 (117728671), pmm1 (117735176).
(3) D-Mannose 1-phosphate => GDP-mannose. GTP + D-Mannose 1-phosphate <=> Diphosphate + GDP-mannose (R00885, EC 2.7.7.13). Catalysed by mannose-1-phosphate guanylyltransferase: gmppb (117731275), gmppaa (117750700).

UDP-Gal biosynthesis, Gal => UDP-Gal (module M00554, complete in this genome):
(1) alpha-D-Galactose => alpha-D-Galactose 1-phosphate. ATP + alpha-D-Galactose <=> ADP + alpha-D-Galactose 1-phosphate (R01092, EC 2.7.1.6). Catalysed by galactokinase: galk1 (117748572).
(2) alpha-D-Galactose 1-phosphate => UDP-alpha-D-galactose. UDP-glucose + alpha-D-Galactose 1-phosphate <=> D-Glucose 1-phosphate + UDP-alpha-D-galactose (R00955, EC 2.7.7.12). Catalysed by UDPglucose--hexose-1-phosphate uridylyltransferase: galt (117740321).

GDP-L-Fuc biosynthesis, GDP-Man => GDP-L-Fuc (module M01016, complete in this genome):
(1) GDP-mannose => GDP-4-dehydro-6-deoxy-D-mannose. GDP-mannose <=> GDP-4-dehydro-6-deoxy-D-mannose + H2O (R00888, EC 4.2.1.47). Catalysed by GDPmannose 4,6-dehydratase: gmds (117729929).
(2) GDP-4-dehydro-6-deoxy-D-mannose => GDP-L-fucose. GDP-L-fucose + NADP+ <=> GDP-4-dehydro-6-deoxy-D-mannose + NADPH + H+ (R05692, EC 1.1.1.271). Catalysed by GDP-L-fucose synthase: 117729499, 117735222.

GDP-L-Fuc biosynthesis, L-Fuc => GDP-L-Fuc (module M01001, complete in this genome):
(1) L-Fucose => L-Fucose 1-phosphate. ATP + L-Fucose <=> ADP + L-Fucose 1-phosphate (R03161, EC 2.7.1.52). Catalysed by fucokinase: 117732655.
(2) L-Fucose 1-phosphate => GDP-L-fucose. GTP + L-Fucose 1-phosphate <=> Diphosphate + GDP-L-fucose (R01951, EC 2.7.7.30). Catalysed by fucose-1-phosphate guanylyltransferase: tnni3k (117730180).

UDP-Xyl/L-Ara biosynthesis, UDP-Glc => UDP-Xyl => UDP-L-Ala (module M00997, partly present):
(1) UDP-glucose => UDP-glucuronate. UDP-glucose + H2O + 2 NAD+ <=> UDP-glucuronate + 2 NADH + 2 H+ (R00286, EC 1.1.1.22). Catalysed by UDPglucose 6-dehydrogenase: ugdh (117732192).
(2) UDP-glucuronate => UDP-D-xylose. UDP-glucuronate <=> UDP-D-xylose + CO2 (R01384, EC 4.1.1.35). Catalysed by UDP-glucuronate decarboxylase: uxs1 (117750620).
(3) UDP-D-xylose <=> UDP-L-arabinose. Reaction R01473. No gene is listed for this step.

UDP-GlcA biosynthesis, myo-inositol => GlcA => UDP-GlcA (module M00994, partly present):
(1) myo-Inositol => D-Glucuronate. myo-Inositol + Oxygen <=> D-Glucuronate + H2O (R01184, EC 1.13.99.1). Catalysed by inositol oxygenase: miox (117732544).
(2) D-Glucuronate => D-Glucuronate 1-phosphate. ATP + D-Glucuronate <=> ADP + D-Glucuronate 1-phosphate (R01476, EC 2.7.1.43). Catalysed by glucuronokinase: gkup (117741166).
(3) D-Glucuronate 1-phosphate => UDP-glucuronate. Reaction R01381. No gene is listed for this step.

Further reactions:
  dTDP-glucose => dTDP-4-oxo-6-deoxy-D-glucose. dTDP-glucose <=> dTDP-4-oxo-6-deoxy-D-glucose + H2O (R06513, EC 4.2.1.46). Catalysed by dTDP-glucose 4,6-dehydratase: 117742731.
  D-Fructose 6-phosphate <=> D-Mannose 6-phosphate. D-Mannose 6-phosphate <=> D-Fructose 6-phosphate (R00772, EC 5.3.1.8). Catalysed by mannose-6-phosphate isomerase: mpi (117731829).
  N-Acetyl-alpha-D-galactosamine 1-phosphate => UDP-N-acetyl-D-galactosamine. UTP + N-Acetyl-alpha-D-galactosamine 1-phosphate <=> Diphosphate + UDP-N-acetyl-D-galactosamine (R10183, EC 2.7.7.83). Catalysed by UDP-N-acetylglucosamine/UDP-N-acetylgalactosamine diphosphorylase: uap1, uap1l1.
  D-Mannose 6-phosphate => 3-Deoxy-D-glycero-D-galacto-non-2-ulopyranosonate 9-phosphate. Phosphoenolpyruvate + D-Mannose 6-phosphate + H2O <=> 3-Deoxy-D-glycero-D-galacto-non-2-ulopyranosonate 9-phosphate + Orthophosphate (R11439, EC 2.5.1.132). Catalysed by sialic acid synthase: nansa.
  3-Deoxy-D-glycero-D-galacto-non-2-ulopyranosonate => CMP-3-deoxy-D-glycero-D-galacto-non-2-ulopyranosonate. CTP + 3-Deoxy-D-glycero-D-galacto-non-2-ulopyranosonate <=> Diphosphate + CMP-3-deoxy-D-glycero-D-galacto-non-2-ulopyranosonate (R11441, EC 2.7.7.92). Catalysed by N-acylneuraminate/3-deoxy-D-glycero-D-galacto-nononate cytidylyltransferase: cmasa.
  N-Acetyl-D-glucosamine => N-Acetyl-D-glucosamine 6-phosphate. ATP + N-Acetyl-D-glucosamine <=> ADP + N-Acetyl-D-glucosamine 6-phosphate (R01201, EC 2.7.1.59). Catalysed by N-acetylglucosamine kinase: nagk (117747698).
  UDP-glucose <=> UDP-alpha-D-galactose (R00291, EC 5.1.3.2). Catalysed by UDP-glucose 4-epimerase: gale (117725450).
  alpha-D-Glucose 6-phosphate <=> D-Fructose 6-phosphate (R13199, EC 5.3.1.9). Catalysed by glucose-6-phosphate isomerase: gpib (117725607), gpia (117732545).
  D-Fructose => D-Fructose 6-phosphate. ATP + D-Fructose <=> ADP + D-Fructose 6-phosphate (R00760, EC 2.7.1.1). Catalysed by hexokinase: 117732476, hk2, 117743134, 117747706, 117747721.
  D-Glucosamine => D-Glucosamine 6-phosphate. ATP + D-Glucosamine <=> ADP + D-Glucosamine 6-phosphate (R01961, EC 2.7.1.1). Catalysed by hexokinase: 117732476, hk2, 117743134, 117747706, 117747721.
  N-Acetyl-D-galactosamine => N-Acetyl-alpha-D-galactosamine 1-phosphate. N-Acetyl-D-galactosamine + ATP <=> N-Acetyl-alpha-D-galactosamine 1-phosphate + ADP (R08967, EC 2.7.1.157). Catalysed by N-acetylgalactosamine kinase: galk2 (117732079).

Modules complete in this genome:
  UDP-Glc biosynthesis, Glc => UDP-Glc (M00549)
  UDP-Gal biosynthesis, Gal => UDP-Gal (M00554)
  UDP-GlcNAc biosynthesis, eukaryotes, Fru-6P => UDP-GlcNAc (M00892)
  CMP-Neu5Ac/Neu5Gc biosynthesis, animals, UDP-GlcNAc => CMP-Neu5Ac => CMP-Neu5Gc (M00955)
  GDP-L-Fuc biosynthesis, GDP-Man => GDP-L-Fuc (M01016)
  UDP-GlcNAc biosynthesis, GlcNAc => UDP-GlcNAc (M01003)
  GDP-Man biosynthesis, Man => GDP-Man (M01015)
  GDP-L-Fuc biosynthesis, L-Fuc => GDP-L-Fuc (M01001)
  GDP-Man biosynthesis, Fru-6P => GDP-Man (M01000)
